A KEGG organism pathway
Organism: Brevundimonas sp. MF30-B (Prokaryotes > Bacteria > Alphaproteobacteria > Brevundimonas)
Projected from a reference pathway through KEGG orthologs, so not all of it need apply to this organism.
Only part of this genome's gene assignments is listed here.

Reactions:
* Propenoyl-CoA <=> 3-Hydroxypropionyl-CoA. 3-Hydroxypropionyl-CoA <=> Propenoyl-CoA + H2O (R03045, EC 4.2.1.17). Catalysed by 3-hydroxyacyl-CoA dehydrogenase / enoyl-CoA hydratase / 3-hydroxybutyryl-CoA epimerase: E4M01_00560.
* 3-Oxopropanoate => Acetyl-CoA. 3-Oxopropanoate + CoA + NAD+ <=> Acetyl-CoA + CO2 + NADH + H+ (R00705, EC 1.2.1.18, 1.2.1.27). Catalysed by malonate-semialdehyde dehydrogenase (acetylating) / methylmalonate-semialdehyde dehydrogenase: E4M01_02015.
* 3-Oxopropanoate => Acetyl-CoA. 3-Oxopropanoate + CoA + NADP+ <=> Acetyl-CoA + CO2 + NADPH + H+ (R00706, EC 1.2.1.18). Catalysed by malonate-semialdehyde dehydrogenase (acetylating) / methylmalonate-semialdehyde dehydrogenase: E4M01_02015.
* beta-Alanine => Pantothenate. ATP + (R)-Pantoate + beta-Alanine <=> AMP + Diphosphate + Pantothenate (R02473, EC 6.3.2.1). Catalysed by pantoate--beta-alanine ligase: E4M01_08145.
* L-Aspartate => beta-Alanine. L-Aspartate <=> beta-Alanine + CO2 (R00489, EC 4.1.1.11). Catalysed by aspartate 1-decarboxylase: E4M01_06845.

The pathway described above: beta-Alanine metabolism - Brevundimonas sp. MF30-B
KEGG pathway brf00410
Class: Metabolism > Metabolism of other amino acids
